A KEGG organism pathway
Organism: Bacillus thuringiensis HD-789 (Prokaryotes > Bacteria > Bacilli > Bacillus) (part 8 of 8)
The steps and any description are KEGG's general ones. This genome's genes are matched to them by orthology.

Further reactions:
  ITP <=> IDP. ITP + H2O <=> IDP + Orthophosphate (R00719, EC 3.6.1.73). Catalysed by inosine/xanthosine triphosphatase: BTF1_22035.
  ITP <=> IMP. ITP + H2O <=> IMP + Diphosphate (R00720, EC 3.6.1.66). Catalysed by XTP/dITP diphosphohydrolase: BTF1_21010.
  ITP <=> IDP. ATP + IDP <=> ADP + ITP (R00722, EC 2.7.4.6). Catalysed by nucleoside-diphosphate kinase: ndk.
  Ethanol <=> Acetaldehyde. Ethanol + NAD+ <=> Acetaldehyde + NADH + H+ (R00754, EC 1.1.1.1). Catalysed by alcohol dehydrogenase: BTF1_14775; S-(hydroxymethyl)glutathione dehydrogenase / alcohol dehydrogenase: BTF1_10520, BTF1_12995; acetaldehyde dehydrogenase / alcohol dehydrogenase: BTF1_20460; alcohol dehydrogenase, propanol-preferring: BTF1_08610.
  D-Ribose <=> D-Ribose 5-phosphate. ATP + D-Ribose <=> ADP + D-Ribose 5-phosphate (R01051, EC 2.7.1.15). Catalysed by ribokinase: BTF1_01030.
  ADP-ribose <=> D-Ribose 5-phosphate. ADP-ribose + H2O <=> AMP + D-Ribose 5-phosphate (R01054, EC 3.6.1.13, 3.6.1.-). Catalysed by ADP-ribose diphosphatase: BTF1_18795.
  Butanal <=> Butanoyl-CoA. Butanal + CoA + NAD+ <=> Butanoyl-CoA + NADH + H+ (R01172, EC 1.2.1.10). Catalysed by acetaldehyde dehydrogenase / alcohol dehydrogenase: BTF1_20460.
  Butanoylphosphate <=> Butanoyl-CoA. Butanoyl-CoA + Orthophosphate <=> CoA + Butanoylphosphate (R01174, EC 2.3.1.19). Catalysed by phosphate butyryltransferase: BTF1_19155.
  O-Acetyl-L-homoserine <=> L-Homocysteine. O-Acetyl-L-homoserine + Hydrogen sulfide <=> L-Homocysteine + Acetate (R01287, EC 2.5.1.49). Catalysed by O-acetylhomoserine (thiol)-lyase: BTF1_25515.
  2-Oxosuccinamate <=> Oxaloacetate. 2-Oxosuccinamate + H2O <=> Oxaloacetate + Ammonia (R00348, EC 3.5.1.3). Catalysed by omega-amidase: BTF1_18485.
  Acyl-[acyl-carrier protein] <=> trans-2,3-Dehydroacyl-[acyl-carrier protein]. Acyl-[acyl-carrier protein] + NADP+ <=> trans-2,3-Dehydroacyl-[acyl-carrier protein] + NADPH + H+ (R01404, EC 1.3.1.10). Catalysed by enoyl-[acyl-carrier protein] reductase I: BTF1_03830.
  Cob(I)alamin <=> Cobamide coenzyme. ATP + Cob(I)alamin <=> Triphosphate + Cobamide coenzyme (R01492, EC 2.5.1.17). Catalysed by cob(I)alamin adenosyltransferase: BTF1_05095.
  Deoxycytidine <=> dCMP. dCMP + H2O <=> Deoxycytidine + Orthophosphate (R01664, EC 3.1.3.5). Catalysed by 5'-nucleotidase: BTF1_18825, BTF1_23435; 5'-nucleotidase / UDP-sugar diphosphatase: BTF1_13155.
  Deoxycytidine <=> dCMP. ATP + Deoxycytidine <=> ADP + dCMP (R01666, EC 2.7.1.74). Catalysed by deoxyadenosine/deoxycytidine kinase: BTF1_26120.
  Butanoylphosphate <=> Butanoic acid. ATP + Butanoic acid <=> ADP + Butanoylphosphate (R01688, EC 2.7.2.7). Catalysed by butyrate kinase: BTF1_19145.
  Butanoic acid <=> Butanoyl-CoA. Butanoyl-CoA + Acetate <=> Butanoic acid + Acetyl-CoA (R01179, EC 2.8.3.8). Catalysed by acetate CoA/acetoacetate CoA-transferase alpha subunit: BTF1_08735; acetate CoA/acetoacetate CoA-transferase beta subunit: BTF1_08740.
  (R)-S-Lactoylglutathione <=> (R)-Lactate. (R)-S-Lactoylglutathione + H2O <=> Glutathione + (R)-Lactate (R01736, EC 3.1.2.6). Catalysed by hydroxyacylglutathione hydrolase: BTF1_14820, BTF1_19680.
  2-Keto-D-gluconic acid <=> D-Gluconic acid. D-Gluconic acid + NADP+ <=> 2-Keto-D-gluconic acid + NADPH + H+ (R01739, EC 1.1.1.215). Catalysed by glyoxylate/hydroxypyruvate/2-ketogluconate reductase: BTF1_23045.
  O-Acetyl-L-homoserine <=> L-Homoserine. Acetyl-CoA + L-Homoserine <=> CoA + O-Acetyl-L-homoserine (R01776, EC 2.3.1.31). Catalysed by homoserine O-acetyltransferase/O-succinyltransferase: BTF1_22215; homoserine O-succinyltransferase/O-acetyltransferase: BTF1_25510.
  O-Acetyl-L-homoserine <=> L-Homocysteine. O-Acetyl-L-homoserine + Thiosulfate + Thioredoxin + H+ <=> L-Homocysteine + Sulfite + Thioredoxin disulfide + Acetate (R02026). Catalysed by cystathionine gamma-synthase: BTF1_19650; O-acetylhomoserine (thiol)-lyase: BTF1_25515.
  Imidazole-4-acetaldehyde <=> Imidazole-4-acetate. Imidazole-4-acetaldehyde + NAD+ + H2O <=> Imidazole-4-acetate + NADH + H+ (R04065, EC 1.2.1.3). Catalysed by aldehyde dehydrogenase (NAD+): BTF1_04130, BTF1_11690, BTF1_15525.
  N-Methylhistamine <=> Methylimidazole acetaldehyde. N-Methylhistamine + H2O + Oxygen <=> Methylimidazole acetaldehyde + Ammonia + Hydrogen peroxide (R04674, EC 1.4.3.4). Catalysed by monoamine oxidase: BTF1_07005, BTF1_07470.
  (S)-Lactaldehyde <=> Methylglyoxal. (S)-Lactaldehyde + NADP+ <=> Methylglyoxal + NADPH + H+ (R02260, EC 1.1.1.283). Catalysed by methylglyoxal/glyoxal reductase: BTF1_18810, BTF1_23855, BTF1_26955.
  Nicotinamide-beta-riboside <=> Nicotinamide. Nicotinamide-beta-riboside + Orthophosphate <=> Nicotinamide + alpha-D-Ribose 1-phosphate (R02294, EC 2.4.2.1). Catalysed by purine-nucleoside phosphorylase: BTF1_18755; purine-nucleoside phosphorylase: deoD.
  Nicotinamide-beta-riboside <=> Nicotinamide D-ribonucleotide. Nicotinamide D-ribonucleotide + H2O <=> Nicotinamide-beta-riboside + Orthophosphate (R02323, EC 3.1.3.5). Catalysed by 5'-nucleotidase: BTF1_18825, BTF1_23435; 5'-nucleotidase / UDP-sugar diphosphatase: BTF1_13155.
  Nicotinamide D-ribonucleotide <=> NAD+. ATP + Nicotinamide D-ribonucleotide <=> Diphosphate + NAD+ (R00137, EC 2.7.7.18). Catalysed by nicotinate-nucleotide adenylyltransferase: nadD.
  Nicotinamide D-ribonucleotide <=> Nicotinamide. Nicotinamide D-ribonucleotide + Diphosphate <=> Nicotinamide + 5-Phospho-alpha-D-ribose 1-diphosphate (R01271, EC 2.4.2.12). Catalysed by nicotinamide phosphoribosyltransferase: BTF1_31597.
  Deoxycytidine <=> Deoxyuridine. Deoxycytidine + H2O <=> Deoxyuridine + Ammonia (R02485, EC 3.5.4.5). Catalysed by cytidine deaminase: BTF1_06850, BTF1_20115.
  Deoxyuridine <=> dUMP. ATP + Deoxyuridine <=> ADP + dUMP (R02099, EC 2.7.1.21). Catalysed by thymidine kinase: BTF1_25050, BTF1_31242.
  Deoxyuridine <=> dUMP. dUMP + H2O <=> Deoxyuridine + Orthophosphate (R02102, EC 3.1.3.5). Catalysed by 5'-nucleotidase: BTF1_18825, BTF1_23435; 5'-nucleotidase / UDP-sugar diphosphatase: BTF1_13155.
  Deoxyuridine <=> Uracil. Deoxyuridine + Orthophosphate <=> Uracil + 2-Deoxy-D-ribose 1-phosphate (R02484, EC 2.4.2.2, 2.4.2.1). Catalysed by pyrimidine-nucleoside phosphorylase: BTF1_06845, BTF1_18750; purine-nucleoside phosphorylase: BTF1_18755; purine-nucleoside phosphorylase: deoD.
  (R)-S-Lactoylglutathione <=> Methylglyoxal. (R)-S-Lactoylglutathione <=> Glutathione + Methylglyoxal (R02530, EC 4.4.1.5). Catalysed by lactoylglutathione lyase: BTF1_08020, BTF1_12495, BTF1_13420, BTF1_14110, BTF1_24470.
  beta-D-Fructose 6-phosphate <=> alpha-D-Glucose 6-phosphate. alpha-D-Glucose 6-phosphate <=> beta-D-Fructose 6-phosphate (R02740, EC 5.3.1.9). Catalysed by glucose-6-phosphate isomerase: pgi.
  2-Deoxy-D-ribose 1-phosphate <=> 2-Deoxy-D-ribose 5-phosphate (R02749, EC 5.4.2.7). Catalysed by phosphopentomutase: BTF1_18760.
  2-Deoxy-D-ribose 5-phosphate <=> D-Glyceraldehyde 3-phosphate. 2-Deoxy-D-ribose 5-phosphate <=> D-Glyceraldehyde 3-phosphate + Acetaldehyde (R01066, EC 4.1.2.4). Catalysed by deoxyribose-phosphate aldolase: BTF1_06835.
  2-Deoxy-D-ribose 5-phosphate <=> Deoxyribose. 2-Deoxy-D-ribose 5-phosphate + ADP <=> Deoxyribose + ATP (R02750, EC 2.7.1.15). Catalysed by ribokinase: BTF1_01030.
  3-Oxoacyl-[acyl-carrier protein] <=> (3R)-3-Hydroxyacyl-[acyl-carrier protein]. (3R)-3-Hydroxyacyl-[acyl-carrier protein] + NADP+ <=> 3-Oxoacyl-[acyl-carrier protein] + NADPH + H+ (R02767, EC 1.1.1.100). Catalysed by 3-oxoacyl-[acyl-carrier protein] reductase: BTF1_09640, BTF1_13400, BTF1_14045, fabG, BTF1_26845.
  (3R)-3-Hydroxyacyl-[acyl-carrier protein] <=> trans-2,3-Dehydroacyl-[acyl-carrier protein]. (3R)-3-Hydroxyacyl-[acyl-carrier protein] <=> trans-2,3-Dehydroacyl-[acyl-carrier protein] + H2O (R10208, EC 4.2.1.59). Catalysed by 3-hydroxyacyl-[acyl-carrier-protein] dehydratase: BTF1_12025, fabZ.
  UDP-N-acetylmuramoyl-L-alanine <=> UDP-N-acetylmuramoyl-L-alanyl-D-glutamate. ATP + UDP-N-acetylmuramoyl-L-alanine + D-Glutamate <=> ADP + Orthophosphate + UDP-N-acetylmuramoyl-L-alanyl-D-glutamate (R02783, EC 6.3.2.9). Catalysed by UDP-N-acetylmuramoylalanine--D-glutamate ligase: murD (BTF1_17860).
  UDP-N-acetylmuramoyl-L-alanyl-gamma-D-glutamyl-L-lysine <=> UDPMurNAc(oyl-L-Ala-D-gamma-Glu-L-Lys-D-Ala-D-Ala). ATP + UDP-N-acetylmuramoyl-L-alanyl-gamma-D-glutamyl-L-lysine + D-Alanyl-D-alanine <=> ADP + Orthophosphate + UDPMurNAc(oyl-L-Ala-D-gamma-Glu-L-Lys-D-Ala-D-Ala) (R04573, EC 6.3.2.10). Catalysed by UDP-N-acetylmuramoyl-tripeptide--D-alanyl-D-alanine ligase: BTF1_27170.
  UDPMurNAc(oyl-L-Ala-D-gamma-Glu-L-Lys-D-Ala-D-Ala) <=> MurAc(oyl-L-Ala-D-gamma-Glu-L-Lys-D-Ala-D-Ala)-diphospho-undecaprenol. UDPMurNAc(oyl-L-Ala-D-gamma-Glu-L-Lys-D-Ala-D-Ala) + di-trans,poly-cis-Undecaprenyl phosphate <=> UMP + MurAc(oyl-L-Ala-D-gamma-Glu-L-Lys-D-Ala-D-Ala)-diphospho-undecaprenol (R05629, EC 2.7.8.13). Catalysed by phospho-N-acetylmuramoyl-pentapeptide-transferase: mraY.
  MurAc(oyl-L-Ala-D-gamma-Glu-L-Lys-D-Ala-D-Ala)-diphospho-undecaprenol <=> Undecaprenyl-diphospho-N-acetylmuramoyl-(N-acetylglucosamine)-L-alanyl-gamma-D-glutamyl-L-lysyl-D-alanyl-D-alanine. MurAc(oyl-L-Ala-D-gamma-Glu-L-Lys-D-Ala-D-Ala)-diphospho-undecaprenol + UDP-N-acetyl-alpha-D-glucosamine <=> Undecaprenyl-diphospho-N-acetylmuramoyl-(N-acetylglucosamine)-L-alanyl-gamma-D-glutamyl-L-lysyl-D-alanyl-D-alanine + UDP (R05662, EC 2.4.1.227). Catalysed by UDP-N-acetylglucosamine--N-acetylmuramyl-(pentapeptide) pyrophosphoryl-undecaprenol N-acetylglucosamine transferase: BTF1_16800, murG, BTF1_19635.
  XTP <=> Xanthosine 5'-phosphate. XTP + H2O <=> Xanthosine 5'-phosphate + Diphosphate (R02720, EC 3.6.1.66). Catalysed by XTP/dITP diphosphohydrolase: BTF1_21010.
  5-Hydroxyindoleacetaldehyde <=> Serotonin. Serotonin + H2O + Oxygen <=> 5-Hydroxyindoleacetaldehyde + Ammonia + Hydrogen peroxide (R02908, EC 1.4.3.4). Catalysed by monoamine oxidase: BTF1_07005, BTF1_07470.
  Pantetheine <=> Pantetheine 4'-phosphate. ATP + Pantetheine <=> ADP + Pantetheine 4'-phosphate (R02971, EC 2.7.1.33). Catalysed by type III pantothenate kinase: BTF1_26355; type II pantothenate kinase: BTF1_12030.
  3-Mercaptolactate <=> Mercaptopyruvate. 3-Mercaptolactate + NAD+ <=> Mercaptopyruvate + NADH + H+ (R03104, EC 1.1.1.27). Catalysed by L-lactate dehydrogenase: ldh.
  UDP-N-acetylmuramoyl-L-alanine <=> UDP-N-acetylmuramate. ATP + UDP-N-acetylmuramate + L-Alanine <=> ADP + Orthophosphate + UDP-N-acetylmuramoyl-L-alanine (R03193, EC 6.3.2.8). Catalysed by UDP-N-acetylmuramate--alanine ligase: murC (BTF1_21995).
  O-Acetyl-L-homoserine <=> L-Cystathionine. O-Acetyl-L-homoserine + L-Cysteine <=> L-Cystathionine + Acetate (R03217, EC 2.5.1.48). Catalysed by cystathionine gamma-synthase: BTF1_19650.
  4-Trimethylammoniobutanal <=> 4-Trimethylammoniobutanoate. 4-Trimethylammoniobutanal + NAD+ + H2O <=> 4-Trimethylammoniobutanoate + NADH + H+ (R03283, EC 1.2.1.3). Catalysed by aldehyde dehydrogenase (NAD+): BTF1_04130, BTF1_11690, BTF1_15525.
  2-Carboxy-2,5-dihydro-5-oxofuran-2-acetate <=> 2-Oxo-2,3-dihydrofuran-5-acetate. 2-Carboxy-2,5-dihydro-5-oxofuran-2-acetate <=> 2-Oxo-2,3-dihydrofuran-5-acetate + CO2 (R03470, EC 4.1.1.44). Catalysed by 4-carboxymuconolactone decarboxylase: BTF1_07060.
  2',3'-Cyclic AMP <=> 3'-AMP. 2',3'-Cyclic AMP + H2O <=> 3'-AMP (R03537, EC 3.1.4.16). Catalysed by 2',3'-cyclic-nucleotide 2'-phosphodiesterase / 3'-nucleotidase: BTF1_11190, BTF1_16475, BTF1_18935; 2',3'-cyclic-nucleotide 2'-phosphodiesterase: BTF1_16940.
  3'-AMP <=> Adenosine. 3'-AMP + H2O <=> Adenosine + Orthophosphate (R01562, EC 3.1.3.6). Catalysed by 2',3'-cyclic-nucleotide 2'-phosphodiesterase / 3'-nucleotidase: BTF1_11190, BTF1_16475, BTF1_18935.
  2',3'-Cyclic UMP <=> 3'-UMP. 2',3'-Cyclic UMP + H2O <=> 3'-UMP (R03538, EC 3.1.4.16). Catalysed by 2',3'-cyclic-nucleotide 2'-phosphodiesterase / 3'-nucleotidase: BTF1_11190, BTF1_16475, BTF1_18935; 2',3'-cyclic-nucleotide 2'-phosphodiesterase: BTF1_16940.
  3'-UMP <=> Uridine. 3'-UMP + H2O <=> Uridine + Orthophosphate (R01877, EC 3.1.3.6). Catalysed by 2',3'-cyclic-nucleotide 2'-phosphodiesterase / 3'-nucleotidase: BTF1_11190, BTF1_16475, BTF1_18935.
  Cyanate <=> Carbamate. Cyanate + H+ + HCO3- <=> CO2 + Carbamate (R03546, EC 4.2.1.104). Catalysed by cyanate lyase: BTF1_23980.
  Carbamate <=> Carbamoyl phosphate. ATP + Carbamate <=> ADP + Carbamoyl phosphate (R01395, EC 2.7.2.2, 6.3.5.5). Catalysed by carbamate kinase: BTF1_27955; carbamoyl-phosphate synthase large subunit: carB; carbamoyl-phosphate synthase small subunit: BTF1_17730.
  D-Allose 6-phosphate <=> D-Allulose 6-phosphate (R09030, EC 5.3.1.6). Catalysed by ribose 5-phosphate isomerase B: BTF1_24970.
  L-Selenocysteine <=> L-Alanine + Hydrogen selenide. L-Selenocysteine + Reduced acceptor <=> Hydrogen selenide + L-Alanine + Acceptor (R03599, EC 4.4.1.16). Catalysed by cysteine desulfurase / selenocysteine lyase: BTF1_23450.
  Selenophosphoric acid <=> L-Selenocysteinyl-tRNA(Sec). L-Seryl-tRNA(Sec) + Selenophosphoric acid <=> L-Selenocysteinyl-tRNA(Sec) + Orthophosphate (R08219, EC 2.9.1.1). Catalysed by L-seryl-tRNA(Ser) seleniumtransferase: BTF1_22860.
  Aminoacetone <=> Methylglyoxal. Aminoacetone + H2O + Oxygen <=> Methylglyoxal + Ammonia + Hydrogen peroxide (R02529, EC 1.4.3.4). Catalysed by monoamine oxidase: BTF1_07005, BTF1_07470.
  Phylloquinone <=> Phylloquinol. Phylloquinone + NADH + H+ <=> Phylloquinol + NAD+ (R03816, EC 1.6.5.2). Catalysed by NAD(P)H dehydrogenase (quinone): BTF1_13915, BTF1_23345.
  Glutaminyl-tRNA <=> L-Glutamyl-tRNA(Gln). Glutaminyl-tRNA + L-Glutamate + Orthophosphate + ADP <=> L-Glutamyl-tRNA(Gln) + L-Glutamine + ATP + H2O (R03905, EC 6.3.5.7). Catalysed by aspartyl-tRNA(Asn)/glutamyl-tRNA(Gln) amidotransferase subunit A: gatA (BTF1_27655); aspartyl-tRNA(Asn)/glutamyl-tRNA(Gln) amidotransferase subunit B: gatB (BTF1_27660); aspartyl-tRNA(Asn)/glutamyl-tRNA(Gln) amidotransferase subunit C: gatC (BTF1_27650).
  L-Glutamyl-tRNA(Gln) <=> L-Glutamate. ATP + L-Glutamate + tRNA(Gln) <=> AMP + Diphosphate + L-Glutamyl-tRNA(Gln) (R03651, EC 6.1.1.24). Catalysed by nondiscriminating glutamyl-tRNA synthetase: gltX.
  2',3'-Cyclic CMP <=> 3'-CMP. 2',3'-Cyclic CMP + H2O <=> 3'-CMP (R03929, EC 3.1.4.16). Catalysed by 2',3'-cyclic-nucleotide 2'-phosphodiesterase / 3'-nucleotidase: BTF1_11190, BTF1_16475, BTF1_18935; 2',3'-cyclic-nucleotide 2'-phosphodiesterase: BTF1_16940.
  3'-CMP <=> Cytidine. 3'-CMP + H2O <=> Cytidine + Orthophosphate (R02370, EC 3.1.3.6). Catalysed by 2',3'-cyclic-nucleotide 2'-phosphodiesterase / 3'-nucleotidase: BTF1_11190, BTF1_16475, BTF1_18935.
  2-Aminoethylphosphonate <=> Phosphonoacetaldehyde. 2-Aminoethylphosphonate + Pyruvate <=> Phosphonoacetaldehyde + L-Alanine (R04152, EC 2.6.1.37). Catalysed by 2-aminoethylphosphonate-pyruvate transaminase: BTF1_04335.
  2-Methylbut-2-enoyl-CoA <=> (S)-2-Methylbutanoyl-CoA. (S)-2-Methylbutanoyl-CoA + Acceptor <=> 2-Methylbut-2-enoyl-CoA + Reduced acceptor (R03172, EC 1.3.8.1). Catalysed by butyryl-CoA dehydrogenase: BTF1_25110.
  O-1-Alk-1-enyl-2-acyl-sn-glycero-3-phosphoethanolamine <=> 1-Alkenyl-2-acylglycerol. O-1-Alk-1-enyl-2-acyl-sn-glycero-3-phosphoethanolamine + H2O <=> 1-Alkenyl-2-acylglycerol + Ethanolamine phosphate (R07381, EC 3.1.4.3). Catalysed by phospholipase C: BTF1_01090.
  5-Hydroxyindoleacetaldehyde <=> 5-Hydroxyindoleacetate. 5-Hydroxyindoleacetaldehyde + NAD+ + H2O <=> 5-Hydroxyindoleacetate + H+ + NADH (R04903, EC 1.2.1.3). Catalysed by aldehyde dehydrogenase (NAD+): BTF1_04130, BTF1_11690, BTF1_15525.
  5-Hydroxykynurenamine <=> 4,6-Dihydroxyquinoline. 5-Hydroxykynurenamine + H2O + Oxygen <=> 4,6-Dihydroxyquinoline + Ammonia + Hydrogen peroxide + H2O (R04908, EC 1.4.3.4). Catalysed by monoamine oxidase: BTF1_07005, BTF1_07470.
  L-Selenocysteine <=> L-Selenocystathionine. O-Phosphorylhomoserine + L-Selenocysteine <=> L-Selenocystathionine + Orthophosphate (R04944, EC 2.5.1.48). Catalysed by cystathionine gamma-synthase: BTF1_19650.
  L-Selenocystathionine <=> Selenohomocysteine. L-Selenocystathionine + H2O <=> Selenohomocysteine + Ammonia + Pyruvate (R04941, EC 4.4.1.13). Catalysed by cysteine-S-conjugate beta-lyase: BTF1_19655; cysteine-S-conjugate beta-lyase: BTF1_23060, BTF1_31991.
  Selenohomocysteine <=> L-Selenomethionine. Selenohomocysteine + 5-Methyltetrahydropteroyltri-L-glutamate <=> L-Selenomethionine + Tetrahydropteroyltri-L-glutamate (R09365, EC 2.1.1.13, 2.1.1.14). Catalysed by 5-methyltetrahydrofolate--homocysteine methyltransferase: BTF1_19640; 5-methyltetrahydropteroyltriglutamate--homocysteine methyltransferase: BTF1_18320; methionine synthase / methylenetetrahydrofolate reductase (NADH): BTF1_19645.
  L-Selenomethionine <=> Methaneselenol. L-Selenomethionine + H2O <=> Methaneselenol + Ammonia + 2-Oxobutanoate (R04770, EC 4.4.1.11). Catalysed by methionine-gamma-lyase: BTF1_21820.
  L-Selenomethionine <=> Selenomethionyl-tRNA(Met). ATP + L-Selenomethionine + tRNA(Met) <=> AMP + Diphosphate + Selenomethionyl-tRNA(Met) (R04773, EC 6.1.1.10). Catalysed by methionyl-tRNA synthetase: BTF1_23705, BTF1_26215.
  L-Selenocysteine <=> L-Selenocystathionine. O-Succinyl-L-homoserine + L-Selenocysteine <=> L-Selenocystathionine + Succinate (R04946, EC 2.5.1.48). Catalysed by cystathionine gamma-synthase: BTF1_19650.
  2',3'-Cyclic GMP <=> Guanosine 3'-phosphate. 2',3'-Cyclic GMP + H2O <=> Guanosine 3'-phosphate (R05135, EC 3.1.4.16). Catalysed by 2',3'-cyclic-nucleotide 2'-phosphodiesterase / 3'-nucleotidase: BTF1_11190, BTF1_16475, BTF1_18935; 2',3'-cyclic-nucleotide 2'-phosphodiesterase: BTF1_16940.
  Guanosine 3'-phosphate <=> Guanosine. Guanosine 3'-phosphate + H2O <=> Guanosine + Orthophosphate (R02148, EC 3.1.3.6). Catalysed by 2',3'-cyclic-nucleotide 2'-phosphodiesterase / 3'-nucleotidase: BTF1_11190, BTF1_16475, BTF1_18935.
  trans-3-Chloroacrylic acid <=> trans-3-Chloroallyl aldehyde. trans-3-Chloroallyl aldehyde + H2O <=> trans-3-Chloroacrylic acid + 2 H+ (R05237, EC 1.2.1.3). Catalysed by aldehyde dehydrogenase (NAD+): BTF1_04130, BTF1_11690, BTF1_15525.
  trans-3-Chloroallyl aldehyde <=> trans-3-Chloro-2-propene-1-ol. trans-3-Chloro-2-propene-1-ol + NAD+ <=> trans-3-Chloroallyl aldehyde + NADH + H+ (R05233, EC 1.1.1.1). Catalysed by alcohol dehydrogenase: BTF1_14775; S-(hydroxymethyl)glutathione dehydrogenase / alcohol dehydrogenase: BTF1_10520, BTF1_12995; acetaldehyde dehydrogenase / alcohol dehydrogenase: BTF1_20460; alcohol dehydrogenase, propanol-preferring: BTF1_08610.
  cis-3-Chloroacrylic acid <=> cis-3-Chloroallyl aldehyde. cis-3-Chloroallyl aldehyde + H2O <=> cis-3-Chloroacrylic acid + 2 H+ (R05238, EC 1.2.1.3). Catalysed by aldehyde dehydrogenase (NAD+): BTF1_04130, BTF1_11690, BTF1_15525.
  cis-3-Chloroallyl aldehyde <=> cis-3-Chloro-2-propene-1-ol. cis-3-Chloro-2-propene-1-ol + NAD+ <=> cis-3-Chloroallyl aldehyde + NADH + H+ (R05234, EC 1.1.1.1). Catalysed by alcohol dehydrogenase: BTF1_14775; S-(hydroxymethyl)glutathione dehydrogenase / alcohol dehydrogenase: BTF1_10520, BTF1_12995; acetaldehyde dehydrogenase / alcohol dehydrogenase: BTF1_20460; alcohol dehydrogenase, propanol-preferring: BTF1_08610.
  Chloroacetic acid <=> Chloroacetaldehyde. Chloroacetaldehyde + NAD+ + H2O <=> Chloroacetic acid + NADH + H+ (R05286, EC 1.2.1.3). Catalysed by aldehyde dehydrogenase (NAD+): BTF1_04130, BTF1_11690, BTF1_15525.
  Chloroacetic acid <=> Glycolate. Chloroacetic acid + H2O <=> Glycolate + Hydrochloric acid (R05287, EC 3.8.1.2). Catalysed by 2-haloacid dehalogenase: BTF1_14080, BTF1_25525.
  4-Chlorocatechol <=> 5-Chloro-2-hydroxymuconic semialdehyde. 4-Chlorocatechol + Oxygen <=> 5-Chloro-2-hydroxymuconic semialdehyde (R05406, EC 1.13.11.2). Catalysed by catechol 2,3-dioxygenase: BTF1_15410, BTF1_20405.
  (R)-Lipoate <=> Lipoyl-AMP. ATP + (R)-Lipoate <=> Diphosphate + Lipoyl-AMP (R07770, EC 6.3.1.20). Catalysed by lipoate---protein ligase: BTF1_03180.
  Maltose 6'-phosphate <=> Maltose. Maltose 6'-phosphate + H2O <=> Maltose + Orthophosphate (R10486, EC 3.1.3.90). Catalysed by maltose 6'-phosphate phosphatase: BTF1_27985.
  (S)-2-Aminobutanoate <=> 2-Oxobutanoate. (S)-2-Aminobutanoate + 2-Oxoglutarate <=> 2-Oxobutanoate + L-Glutamate (R10991, EC 2.6.1.42). Catalysed by branched-chain amino acid aminotransferase: BTF1_04685, BTF1_06635.
  (S)-2-Aminobutanoate <=> gamma-L-Glutamyl-L-2-aminobutyrate. ATP + L-Glutamate + (S)-2-Aminobutanoate <=> ADP + Orthophosphate + gamma-L-Glutamyl-L-2-aminobutyrate (R10993, EC 6.3.2.2). Catalysed by glutamate---cysteine ligase: BTF1_10535.
  (R)-Lipoate <=> Enzyme N6-(lipoyl)lysine. ATP + (R)-Lipoate + [Lipoyl-carrier protein]-L-lysine <=> Protein N6-(lipoyl)lysine + AMP + Diphosphate (R11143, EC 6.3.1.20). Catalysed by lipoate---protein ligase: BTF1_03180.
  Isomaltose <=> D-Glucose. Isomaltose + H2O <=> alpha-D-Glucose + D-Glucose (R01718, EC 3.2.1.10). Catalysed by oligo-1,6-glucosidase: BTF1_18380.
  Acyl-[acyl-carrier protein] <=> Acyl phosphate. Acyl-[acyl-carrier protein] + Orthophosphate <=> Acyl phosphate + Acyl-carrier protein (R12240, EC 2.3.1.274). Catalysed by phosphate acyltransferase: BTF1_17555.
  (R)-Lipoate <=> Lipoylprotein. ATP + (R)-Lipoate + Glycine cleavage system H <=> Lipoylprotein + AMP + Diphosphate (R12433, EC 6.3.1.20). Catalysed by lipoate---protein ligase: BTF1_03180.
  Dihydrolipoate <=> Dihydrolipoyl-AMP. ATP + Dihydrolipoate <=> Dihydrolipoyl-AMP + Diphosphate (R12434). Catalysed by lipoate---protein ligase: BTF1_03180.
  Acyl-[acyl-carrier protein] + Malonyl-[acyl-carrier protein] <=> 3-Oxoacyl-[acyl-carrier protein] + CO2 + Acyl-carrier protein (R02768, EC 2.3.1.179). Catalysed by 3-oxoacyl-[acyl-carrier-protein] synthase II: BTF1_03615.

Other genes on the map:
  BTF1_24935: F0F1 ATP synthase subunit A [K02108]
  BTF1_24925: F0F1 ATP synthase subunit B [K02109]
  BTF1_24930: F0F1 ATP synthase subunit C [K02110]
  BTF1_24915: F0F1 ATP synthase subunit alpha [K02111; EC 7.1.2.2, 7.2.2.1]
  BTF1_24905: F0F1 ATP synthase subunit beta [K02112; EC 7.1.2.2, 7.2.2.1]
  BTF1_24920: F0F1 ATP synthase subunit delta [K02113]
  atpC (BTF1_24900): F0F1 ATP synthase subunit epsilon [K02114]
  BTF1_24910: F0F1 ATP synthase subunit gamma [K02115]
  BTF1_18015: cytochrome c oxidase subunit I [K02274; EC 7.1.1.9]
  BTF1_18020: cytochrome c oxidase subunit II [K02275; EC 7.1.1.9]
  BTF1_18010: cytochrome c oxidase subunit III [K02276; EC 7.1.1.9]
  BTF1_18005: cytochrome c oxidase subunit IV [K02277; EC 7.1.1.9]
  nagB (BTF1_18585): glucosamine-6-phosphate deaminase [K02564; EC 3.5.99.6]
  BTF1_23155: pyridine nucleotide-disulfide oxidoreductase [K03885; EC 1.6.5.9]
  BTF1_23225: pyridine nucleotide-disulfide oxidoreductase [K03885; EC 1.6.5.9]
  BTF1_23875: pyridine nucleotide-disulfide oxidoreductase [K03885; EC 1.6.5.9]
  BTF1_05315: Menaquinol-cytochrome c reductase iron-sulfur subunit [K03886; EC 7.1.1.8]
  BTF1_05320: cytochrome b6 [K03887; EC 7.1.1.8]
  BTF1_05325: menaquinol-cytochrome c reductase cytochrome c subunit [K03888; EC 7.1.1.8]
  BTF1_05450: penicillin-binding protein [K05366; EC 2.4.99.28, 3.4.16.4]
  BTF1_08920: penicillin-binding protein 1A [K05366; EC 2.4.99.28, 3.4.16.4]
  BTF1_04090: D-alanyl-D-alanine carboxypeptidase [K07258; EC 3.4.16.4]
  BTF1_05050: D-alanyl-D-alanine carboxypeptidase [K07258; EC 3.4.16.4]
  BTF1_07145: D-alanyl-D-alanine carboxypeptidase [K07258; EC 3.4.16.4]
  BTF1_09595: D-alanyl-D-alanine carboxypeptidase [K07258; EC 3.4.16.4]
  BTF1_09990: D-alanyl-D-alanine carboxypeptidase [K07258; EC 3.4.16.4]
  BTF1_18700: D-alanyl-D-alanine carboxypeptidase [K07258; EC 3.4.16.4]
  BTF1_23570: D-alanyl-D-alanine carboxypeptidase [K07258; EC 3.4.16.4]
  BTF1_25430: D-alanyl-D-alanine carboxypeptidase [K07258; EC 3.4.16.4]
  BTF1_26095: D-Ala-D-Ala carboxypeptidase [K07258; EC 3.4.16.4]
  BTF1_07675: D-alanyl-D-alanine carboxypeptidase [K07260; EC 3.4.17.14]
  BTF1_13855: D-alanyl-D-alanine carboxypeptidase [K07260; EC 3.4.17.14]
  BTF1_15365: D-alanyl-D-alanine carboxypeptidase [K07260; EC 3.4.17.14]
  BTF1_21115: D-alanyl-D-alanine carboxypeptidase [K07260; EC 3.4.17.14]
  BTF1_22870: D-alanyl-D-alanine carboxypeptidase [K07260; EC 3.4.17.14]
  BTF1_29367: D-alanyl-D-alanine carboxypeptidase [K07260; EC 3.4.17.14]
  BTF1_17875: stage V sporulation protein D/sporulation specific D,D-transpeptidase [K08384]
  BTF1_17880: penicillin-binding protein [K08724]
  BTF1_03095: penicillin-binding protein 1 [K12555; EC 2.4.99.28, 3.4.16.4]
  BTF1_04975: penicillin-binding protein 1F (PBP-1F) [K12555; EC 2.4.99.28, 3.4.16.4]
  BTF1_20355: hypothetical protein [K16937; EC 1.8.5.2]
  BTF1_26840: hypothetical protein [K16937; EC 1.8.5.2]
  BTF1_25360: penicillin-binding protein [K21464; EC 2.4.99.28, 3.4.16.4]
  BTF1_09885: penicillin-binding protein [K21465]
  BTF1_10380: penicillin-binding Protein dimerization domain family protein [K21465]
  BTF1_12845: penicillin-binding protein [K21465]
  BTF1_19740: penicillin-binding protein [K21465]
  BTF1_07295: acyl carrier protein [K24111]

The pathway described above: Metabolic pathways - Bacillus thuringiensis HD-789
KEGG pathway btn01100

Modules complete in this genome:
  Lysine biosynthesis, DAP aminotransferase pathway, aspartate => lysine (M00527)
  Valine/isoleucine biosynthesis, pyruvate => valine / 2-oxobutanoate => isoleucine (M00019)
  Cysteine biosynthesis, serine => cysteine (M00021)
  Shikimate pathway, phosphoenolpyruvate + erythrose-4P => chorismate (M00022)
  Tryptophan biosynthesis, chorismate => tryptophan (M00023)
  Riboflavin biosynthesis, plants and bacteria, GTP => riboflavin/FMN/FAD (M00125)
  Tetrahydrofolate biosynthesis, GTP => THF (M00126)
  C10-C20 isoprenoid biosynthesis, bacteria (M00364)
  Histidine biosynthesis, PRPP => histidine (M00026)
  Ornithine biosynthesis, glutamate => ornithine (M00028)
  De novo purine biosynthesis, PRPP + glutamine => IMP (M00048)
  Adenine ribonucleotide biosynthesis, IMP => ADP,ATP (M00049)
  Guanine ribonucleotide biosynthesis, IMP => GDP,GTP (M00050)
  Pyrimidine ribonucleotide biosynthesis, UMP => UDP/UTP,CDP/CTP (M00052)
  Deoxyribonucleotide biosynthesis, ADP/GDP/CDP/UDP => dATP/dGTP/dCTP/dUTP (M00053)
  Methionine salvage pathway (M00034)
  beta-Oxidation, acyl-CoA synthesis (M00086)
  Polyamine biosynthesis, arginine => agmatine => putrescine => spermidine (M00133)
  GABA biosynthesis, eukaryotes, putrescine => GABA (M00135)
  C1-unit interconversion, prokaryotes (M00140)
  Histidine degradation, histidine => N-formiminoglutamate => glutamate (M00045)
  Citrate cycle, first carbon oxidation, oxaloacetate => 2-oxoglutarate (M00010)
  Citrate cycle, second carbon oxidation, 2-oxoglutarate => oxaloacetate (M00011)
  Glyoxylate cycle (M00012)
  Glycolysis, core module involving three-carbon compounds (M00002)
  Gluconeogenesis, oxaloacetate => fructose-6P (M00003)
  Pentose phosphate pathway (Pentose phosphate cycle) (M00004)
  PRPP biosynthesis, ribose-5P => PRPP (M00005)
  Pentose phosphate pathway, oxidative phase, glucose-6P => ribulose-5P (M00006)
  Glycolysis (Embden-Meyerhof pathway), glucose => pyruvate (M00001)
  NAD biosynthesis, aspartate => quinolinate => NAD (M00115)
  Menaquinone biosynthesis, chorismate (+ polyprenyl-PP) => menaquinol (M00116)
  Pantothenate biosynthesis, valine/L-aspartate => pantothenate (M00119)
  Lysine biosynthesis, acetyl-DAP pathway, aspartate => lysine (M00525)
  Pentose phosphate pathway, non-oxidative phase, fructose-6P => ribose-5P (M00007)
  Citrate cycle (TCA cycle, Krebs cycle) (M00009)
  Proline biosynthesis, glutamate => proline (M00015)
  Methionine biosynthesis, aspartate => homoserine => methionine (M00017)
  Threonine biosynthesis, aspartate => homoserine => threonine (M00018)
  Coenzyme A biosynthesis, pantothenate => CoA (M00120)
  Biotin biosynthesis, pimeloyl-ACP/CoA => biotin (M00123)
  C5 isoprenoid biosynthesis, non-mevalonate pathway (M00096)
  Cytochrome bc1 complex respiratory unit (M00151)
  Cytochrome c oxidase, prokaryotes (M00155)
  UDP-Glc biosynthesis, Glc => UDP-Glc (M00549)
  Glycine cleavage system (M00621)
  Cytochrome aa3-600 menaquinol oxidase (M00416)
  Isoleucine biosynthesis, threonine => 2-oxobutanoate => isoleucine (M00570)
  Pimeloyl-ACP biosynthesis, BioC-BioH pathway, malonyl-ACP => pimeloyl-ACP (M00572)
  F-type ATPase, prokaryotes and chloroplasts (M00157)
  Phosphate acetyltransferase-acetate kinase pathway, acetyl-CoA => acetate (M00579)
  Leucine biosynthesis, 2-oxoisovalerate => 2-oxoisocaproate (M00432)
  Fatty acid biosynthesis, initiation (M00082)
  Fatty acid biosynthesis, elongation (M00083)
  Pyruvate oxidation, pyruvate => acetyl-CoA (M00307)
  Cysteine biosynthesis, methionine => cysteine (M00609)
  Phosphatidylethanolamine (PE) biosynthesis, PA => PS => PE (M00093)
  Arginine biosynthesis, ornithine => arginine (M00844)
  Siroheme biosynthesis, glutamyl-tRNA => siroheme (M00846)
  dTDP-L-Rha biosynthesis, Glc-1P => dTDP-L-Rha (M00793)
  Glycogen biosynthesis, glucose-1P => glycogen/starch (M00854)
  Lipoic acid biosynthesis, animals and bacteria, octanoyl-ACP => dihydrolipoyl-H => dihydrolipoyl-E2 (M00883)
  Molybdenum cofactor biosynthesis, GTP => molybdenum cofactor (M00880)
  Pyrimidine deoxyribonucleotide biosynthesis, UDP => dTTP (M00938)
  Proline degradation, proline => glutamate (M00970)
  Proline metabolism (M00972)
  Heme biosynthesis, bacteria, glutamyl-tRNA => coproporphyrin III => heme (M00926)
  UDP-GlcNAc biosynthesis, prokaryotes, Fru-6P => UDP-GlcNAc (M00909)
  Pyridoxal phosphate biosynthesis, R5P + glyceraldehyde-3P + glutamine => pyridoxal-P (M00916)
  Thiamine salvage pathway, HMP/HET => TMP (M00899)
  UDP-MurNAc biosynthesis, Fru-6P => UDP-MurNAc (M00995)
  PreQ1 biosynthesis, GTP => 7-Aminomethyl-7-deazaguanine (M00988)
  UDP-QuiNAc biosynthesis, UDP-GlcNAc => UDP-QuiNAc (M01009)
  Petrobactin biosynthesis, spermidine => petrobactin (M01060)
  Methylcitrate cycle (M00982)
  UDP-XylNAc biosynthesis, UDP-GlcNAc => UDP-XylNAc (M01005)

Related pathways:
  Glycolysis / Gluconeogenesis; Citrate cycle (TCA cycle); Pentose phosphate pathway; Pentose and glucuronate interconversions; Fructose and mannose metabolism; Galactose metabolism; Ascorbate and aldarate metabolism; Fatty acid biosynthesis; Fatty acid degradation; Ubiquinone and other terpenoid-quinone biosynthesis; Oxidative phosphorylation; Arginine biosynthesis; Purine metabolism; Pyrimidine metabolism; Alanine, aspartate and glutamate metabolism; Glycine, serine and threonine metabolism; Monobactam biosynthesis; Cysteine and methionine metabolism; Valine, leucine and isoleucine degradation; Valine, leucine and isoleucine biosynthesis; Lysine biosynthesis; Lysine degradation; Penicillin and cephalosporin biosynthesis; Arginine and proline metabolism; Carbapenem biosynthesis; Histidine metabolism; Tyrosine metabolism; Phenylalanine metabolism; Chlorocyclohexane and chlorobenzene degradation; Benzoate degradation; Tryptophan metabolism; Phenylalanine, tyrosine and tryptophan biosynthesis; Novobiocin biosynthesis; beta-Alanine metabolism; Taurine and hypotaurine metabolism; Phosphonate and phosphinate metabolism; Selenocompound metabolism; Cyanoamino acid metabolism; D-Amino acid metabolism; Glutathione metabolism; Starch and sucrose metabolism; Amino sugar and nucleotide sugar metabolism; Streptomycin biosynthesis; Polyketide sugar unit biosynthesis; Acarbose and validamycin biosynthesis; O-Antigen nucleotide sugar biosynthesis; O-Antigen repeat unit biosynthesis; Exopolysaccharide biosynthesis; Peptidoglycan biosynthesis; Teichoic acid biosynthesis; Glycerolipid metabolism; Inositol phosphate metabolism; Glycerophospholipid metabolism; alpha-Linolenic acid metabolism; Pyruvate metabolism; Xylene degradation; Chloroalkane and chloroalkene degradation; Naphthalene degradation; Aminobenzoate degradation; Glyoxylate and dicarboxylate metabolism; Nitrotoluene degradation; Propanoate metabolism; Styrene degradation; Butanoate metabolism; C5-Branched dibasic acid metabolism; One carbon pool by folate; Methane metabolism; Thiamine metabolism; Riboflavin metabolism; Vitamin B6 metabolism; Nicotinate and nicotinamide metabolism; Pantothenate and CoA biosynthesis; Biotin metabolism; Lipoic acid metabolism; Folate biosynthesis; Porphyrin metabolism; Terpenoid backbone biosynthesis; Pinene, camphor and geraniol degradation; Nitrogen metabolism; Sulfur metabolism; Biosynthesis of various plant secondary metabolites; Biosynthesis of siderophore group nonribosomal peptides
